mannitol degradation II in an organism or community that the file does not name
Subsystem of Generated from BioCyc Pathway/Genome Database (bernardnguyen/RetSynth), a genome-scale metabolic model of an organism or community that the file does not name. It holds 3 reactions and 1 gene.

reaction | equation | compartment | EC | gene rule | PMID
_1.1.1.255-RXN: 1.1.1.255-RXN | NAD+ + D-mannitol ⇌ aldehydo-D-mannose + H+ + NADH | CCO-CYTOSOL | 1.1.1.255 | G-7041 | -
RXN-14500-CPD-15373//CPD-13559.21. | aldehydo-D-mannose ⇌ alpha-D-mannopyranose | CCO-CYTOSOL | - | - | -
RXN-14500 | aldehydo-D-mannose ⇌ D-Mannose | CCO-CYTOSOL | - | - | -